One subsystem of filtered-Reactions.tbl (DriesClose/Validation-PaRMMoSaHN), a genome-scale metabolic model of an organism or community that the file does not name: 16 reactions and 5 genes.

reaction | equation | compartment | EC | gene rule | PMID
Adenosine aminohydrolase | H2O + H+ + Adenosine => NH3 + Inosine | cytosol | 3.5.4.4 | HFBJIN_06340 | -
inosine:phosphate alpha-D-ribosyltransferase | Phosphate + Inosine <=> Ribose 1-phosphate + HYXN | cytosol | 2.4.2.1 | HFBJIN_16220 or HFBJIN_21045 | -
Deoxyinosine:orthophosphate ribosyltransferase | Phosphate + Deoxyinosine <=> HYXN + deoxyribose-1-phosphate | cytosol | 2.4.2.1 | HFBJIN_16220 or HFBJIN_21045 | -
Deoxyguanosine:orthophosphate ribosyltransferase | Phosphate + Deoxyguanosine <=> Guanine + deoxyribose-1-phosphate | cytosol | 2.4.2.1 | HFBJIN_16220 or HFBJIN_21045 | -
guanosine:phosphate alpha-D-ribosyltransferase | Phosphate + Guanosine <=> Ribose 1-phosphate + Guanine | cytosol | 2.4.2.1 | HFBJIN_16220 or HFBJIN_21045 | -
D-Ribose 1,5-phosphomutase | Ribose 1-phosphate <=> ribose-5-phosphate | cytosol | 5.4.2.7, 2.7.5.6 | HFBJIN_01245 or HFBJIN_16230 | -
Adenosine:phosphate alpha-D-ribosyltransferase | Phosphate + Adenosine <=> Adenine + Ribose 1-phosphate | cytosol | 2.4.2.1 | HFBJIN_16220 or HFBJIN_21045 | -
Deoxyadenosine:orthophosphate ribosyltransferase | Phosphate + Deoxyadenosine <=> Adenine + deoxyribose-1-phosphate | cytosol | 2.4.2.1 | HFBJIN_16220 or HFBJIN_21045 | -
deoxyuridine:orthophosphate 2-deoxy-D-ribosyltransferase | Phosphate + Deoxyuridine <=> Uracil + deoxyribose-1-phosphate | cytosol | 2.4.2.1 | HFBJIN_16220 or HFBJIN_21045 | -
2-Deoxy-D-ribose 1-phosphate 1,5-phosphomutase | deoxyribose-1-phosphate <=> deoxyribose-5-phosphate | cytosol | 5.4.2.7, 2.7.5.6 | HFBJIN_16230 | -
purine-nucleoside:phosphate ribosyltransferase | Phosphate + Nebularine <=> Ribose 1-phosphate + Purine | cytosol | 2.4.2.1 | HFBJIN_16220 or HFBJIN_21045 | -
D-Ribose 1,5-phosphomutase | Ribose 1-phosphate <=> alpha-D-Ribose 5-phosphate | cytosol | 5.4.2.7, 2.7.5.6 | HFBJIN_01245 or HFBJIN_16230 | -
N-Ribosylnicotinamide:orthophosphate ribosyltransferase | Phosphate + N-Ribosylnicotinamide => H+ + Ribose 1-phosphate + Nicotinamide | cytosol | 2.4.2.1 | HFBJIN_16220 or HFBJIN_21045 | -
Nicotinate D-ribonucleoside:orthophosphate ribosyltransferase | Phosphate + Nicotinate D-ribonucleoside => H+ + Ribose 1-phosphate + Niacin | cytosol | 2.4.2.1 | HFBJIN_16220 or HFBJIN_21045 | -
Xanthosine:orthophosphate ribosyltransferase | Phosphate + Xanthosine => Ribose 1-phosphate + XAN | cytosol | 2.4.2.1 | HFBJIN_16220 or HFBJIN_21045 | -
Deoxyadenosine aminohydrolase | H2O + H+ + Deoxyadenosine => NH3 + Deoxyinosine | cytosol | 3.5.4.4 | HFBJIN_06340 | -

Subsystem: purine ribonucleosides degradation